SRR22360819_bin.13 (ParkinsonLab/Chicken_microbiome): PWY-8184
Organism: an organism or community that the file does not name
3 reactions and 1 gene.

reaction | equation | compartment | EC | gene rule | PMID
rxn00806_c0: L-Leucine:2-oxoglutarate aminotransferase | 2-Oxoglutarate + L-Leucine <=> L-Glutamate + 4MOP | cytosol | 2.6.1.42 | k141_38986_22221_21172 | -
rxn00903_c0: L-Valine:2-oxoglutarate aminotransferase | 2-Oxoglutarate + L-Valine <=> L-Glutamate + 3-Methyl-2-oxobutanoate | cytosol | 2.6.1.42 | k141_38986_22221_21172 | -
rxn01575_c0: L-Isoleucine:2-oxoglutarate aminotransferase | 2-Oxoglutarate + L-Isoleucine <=> L-Glutamate + 3MOP | cytosol | 2.6.1.42 | k141_38986_22221_21172 | -